Glycerophospholipid metabolism - Sphingobium sp. TA15
KEGG pathway spta00564
Organism: Sphingobium sp. TA15 (Prokaryotes > Bacteria > Alphaproteobacteria > Sphingobium)
Genes are placed on KEGG's reference pathway by orthology. The organism may not use every step.
Only part of this genome's gene assignments is listed here.
Class: Metabolism > Lipid metabolism

## Reactions
Phosphatidylserine => Phosphatidylethanolamine. Phosphatidylserine <=> Phosphatidylethanolamine + CO2 (R02055, EC 4.1.1.65). Catalysed by phosphatidylserine decarboxylase: psd (Sj15T_16950).
sn-Glycerol 3-phosphate <=> Glycerone phosphate. sn-Glycerol 3-phosphate + NAD+ <=> Glycerone phosphate + NADH + H+ (R00842, EC 1.1.1.94). Catalysed by glycerol-3-phosphate dehydrogenase (NAD(P)+): gpsA (Sj15T_30470).
sn-Glycerol 3-phosphate <=> Glycerone phosphate. sn-Glycerol 3-phosphate + NADP+ <=> Glycerone phosphate + NADPH + H+ (R00844, EC 1.1.1.94). Catalysed by glycerol-3-phosphate dehydrogenase (NAD(P)+): gpsA.

## Modules complete in this genome
Phosphatidylethanolamine (PE) biosynthesis, PA => PS => PE (M00093)
